# Cardiolipin Biosynthesis CL(14:1(11Z)/18:1(9Z)/14:1(9Z)/18:1(11Z)) (SMP0009440, PW010298)

Organism: Saccharomyces cerevisiae
Category: Metabolic

## Description
The biosynthesis of cardiolipin (CL) begins in the endoplasmic reticulum. Glycerone phosphate interacts with an NADPH resulting in the release of NADP and glycerol 3-phosphate. Glycerol 3-phosphate reacts with glycerol-3-phosphate O-acyltransferase resulting in the release of 1-acyl-sn-glycerol 3-phosphate (lysophosphatidic acid or LysoPA). The resulting compound reacts with an acyl-CoA via lysophosphatidate acyltransferase, resulting in the release of a phosphatidic acid (PA or 1,2-diacyl-sn-glycerol 3-phosphate). Phosphatidic acid is transported to the mitochondrial outer membrane. Once in, it gets transported into the mitochondrial inner membrane. The phosphatidic acid reacts with cytidine triphosphate through a phosphatidate cytidyltransferase resulting in the release of a CDP-diacylglycerol (CDP-DG). The resulting compound reacts with a glycerol 3-phosphate through a CDP-diacylglycerol-glycerol-3-phosphate 3-phosphatidyltransferase resulting in the release of cytidine monophosphate and phosphatidylglycerophosphate (PGP). PGP reacts with phosphatidylglycerophosphatase GEP4 resulting in the release of phosphatidylglycerol (PG). PG reacts with a CDP-DG through a cardiolipin synthase resulting in the release of CL and cytidine monophosphate. Cardiolipin remodelling begins with the removal of an acyl chain to form 1-monolysocardiolipin (1-MLCL) via the lipase Cld1p. This is followed by the enzyme Taz1p transferring an acyl chain from a phospholipid (e.g. phosphatidylcholine) to reform cardiolipin.

## Proteins
Glycerol-3-phosphate O-acyltransferase 2 (GPT2, P36148); Glycerol-3-phosphate O-acyltransferase 1 (SCT1, P32784); acyl-CoA:lyso-phospholipid acyltransferase (ALE1, Q08548); Probable 1-acyl-sn-glycerol-3-phosphate acyltransferase (SLC1, P33333); Lipase 4 (TGL4, P36165); Lysophosphatidic acid:oleoyl-CoA acyltransferase 1 (LOA1, Q06508); Lipase 5 (TGL5, Q12043); CDP-diacylglycerol--glycerol-3-phosphate 3-phosphatidyltransferase (PGS1, P25578); Phosphatidate cytidylyltransferase, mitochondrial (TAM41, P53230); Phosphatidylglycerophosphatase GEP4, mitochondrial (GEP4, P38812); Protein UPS1, mitochondrial (UPS1, Q05776); Mitochondrial distribution and morphology protein 34 (MDM34, P53083); Phosphatidate cytidylyltransferase (CDS1, P38221); Mitochondrial distribution and morphology protein 35 (MDM35, O60200); Maintenance of mitochondrial morphology protein 1 (MMM1, P41800); Mitochondrial distribution and morphology protein 10 (MDM10, P18409); Mitochondrial distribution and morphology protein 12 (MDM12, Q92328); Cardiolipin synthase (CMP-forming) (CRD1, Q07560); lipase Cldp1 (CENPK1137D_3078, N1P9W4); transacylase Taz1p (CENPK1137D_1833, N1NWI7)

## Metabolites
(2E)-Hexadecenoyl-CoA; 1-MLCL(0:0/16:0/16:0/16:0); 1-palmitoylglycerol 3-phosphate; 2-MLCL(16:0/16:0/16:0/0:0); CDP-DG(14:1(11Z)/18:1(9Z)); CDP-DG(14:1(9Z)/18:1(11Z)); CL(14:1(11Z)/18:1(9Z)/14:1(9Z)/18:1(11Z)); Coenzyme A; Cytidine monophosphate; Cytidine triphosphate; Glycerol 3-phosphate; Glycerone phosphate; Hydrogen Ion; NADP; NADPH; PA(14:1(11Z)/18:1(9Z)); PG(14:1(11Z)/18:1(9Z)); PGP(14:1(11Z)/18:1(9Z)); Palmityl-CoA; Phosphate; Pyrophosphate; Water

## Steps
1. Hydrogen Ion + Glycerone phosphate + NADPH => NADP + Glycerol 3-phosphate
2. (2E)-Hexadecenoyl-CoA + Glycerol 3-phosphate => Coenzyme A + 1-palmitoylglycerol 3-phosphate; catalysed by Glycerol-3-phosphate O-acyltransferase (GPT2, SCT1)
3. Palmityl-CoA + 1-palmitoylglycerol 3-phosphate => Coenzyme A + PA(14:1(11Z)/18:1(9Z)); catalysed by oleoyl-CoA: lysophosphatidate acyltransferase (LOA1, ALE1, TGL4, SLC1, TGL5)
4. Transport: PA(14:1(11Z)/18:1(9Z)) [Endoplasmic Reticulum] => PA(14:1(11Z)/18:1(9Z)) [Mitochondrial Outer Membrane]; transporter: ERMES COMPLEX (MMM1, MDM12, MDM10, MDM34)
5. Transport: PA(14:1(11Z)/18:1(9Z)) [Mitochondrial Outer Membrane] => PA(14:1(11Z)/18:1(9Z)) [Inner Membrane]; transporter: Ups1/Mdm35p heterodimer (UPS1, MDM35)
6. Cytidine triphosphate + Hydrogen Ion + PA(14:1(11Z)/18:1(9Z)) => Pyrophosphate + CDP-DG(14:1(11Z)/18:1(9Z)); catalysed by Phosphatidate cytidylyltransferase (CDS1, TAM41); EC 2.7.7.41
7. CDP-DG(14:1(11Z)/18:1(9Z)) + Glycerol 3-phosphate => Cytidine monophosphate + Hydrogen Ion + PGP(14:1(11Z)/18:1(9Z)); catalysed by CDP-diacylglycerol--glycerol-3-phosphate 3-phosphatidyltransferase (PGS1); EC 2.7.8.5
8. Water + PGP(14:1(11Z)/18:1(9Z)) => PG(14:1(11Z)/18:1(9Z)) + Phosphate; catalysed by Phosphatidylglycerophosphatase GEP4, mitochondrial (GEP4); EC 3.1.3.27
9. CDP-DG(14:1(9Z)/18:1(11Z)) + PG(14:1(11Z)/18:1(9Z)) => Cytidine monophosphate + CL(14:1(11Z)/18:1(9Z)/14:1(9Z)/18:1(11Z)) + Hydrogen Ion; catalysed by Cardiolipin synthase (CMP-forming) (CRD1); EC 2.7.8.41
10. CL(14:1(11Z)/18:1(9Z)/14:1(9Z)/18:1(11Z)) => CL(14:1(11Z)/18:1(9Z)/14:1(9Z)/18:1(11Z)) (the change is not specified)
11. CL(14:1(11Z)/18:1(9Z)/14:1(9Z)/18:1(11Z)) => 1-MLCL(0:0/16:0/16:0/16:0); catalysed by lipase Cldp1 (CENPK1137D_3078)
12. 1-MLCL(0:0/16:0/16:0/16:0) => 2-MLCL(16:0/16:0/16:0/0:0)
13. 2-MLCL(16:0/16:0/16:0/0:0) => 2-MLCL(16:0/16:0/16:0/0:0) (the change is not specified)
14. 2-MLCL(16:0/16:0/16:0/0:0) => CL(14:1(11Z)/18:1(9Z)/14:1(9Z)/18:1(11Z)); catalysed by transacylase Taz1p (CENPK1137D_1833)